adenosine ribonucleotides de novo biosynthesis in an organism or community that the file does not name
Subsystem of output (mishakula-group/BioEMMA_article), a genome-scale metabolic model of an organism or community that the file does not name. It holds 5 reactions and 3 genes.

reaction | equation | compartment | EC | gene rule | PMID
ATP:AMP phosphotransferase | H+ + ATP + AMP <=> 2 ADP | cytosol | 2.7.4.3 | BJKHBEAE_02539 | -
IMP:L-aspartate ligase (GDP-forming) | GTP + L-Aspartate + IMP => Phosphate + 2 H+ + GDP + Adenylosuccinate | cytosol | 6.3.4.4 | BJKHBEAE_02857 | -
N6-(1,2-dicarboxyethyl)AMP AMP-lyase (fumarate-forming) | Adenylosuccinate <=> AMP + Fumarate | cytosol | 4.3.2.2 | BJKHBEAE_01404 | -
1-(5'-Phosphoribosyl)-5-amino-4-(N-succinocarboxamide)-imidazole AMP-lyase | SAICAR <=> H+ + Fumarate + AICAR | cytosol | 4.3.2.2 | BJKHBEAE_01404 | -
ATP:dAMP phosphotransferase | H+ + ATP + dAMP <=> ADP + dADP | cytosol | 2.7.4.3 | BJKHBEAE_02539 | -